PlantCoreMetabolism v2.0.0 (cropsinsilico/tissue-specific-FBA-models): glycolysisI, gluconeogenesis, glycolysisIV(plantcytosol), formaldehydeassimilationIII(dihydroxyacetonecycle), Calvin-Benson-Basshamcycle
Organism: an organism or community that the file does not name
4 reactions.

1. F16ALDOLASE-RXN:Fructose-bisphosphate aldolase, EC 4.1.2.13
   FRUCTOSE-16-DIPHOSPHATE ⇌ DIHYDROXY-ACETONE-PHOSPHATE + Glyceraldehyde3-phosphate  (plastid)

2. F16ALDOLASE-RXN:Fructose-bisphosphate aldolase, EC 4.1.2.13
   FRUCTOSE-16-DIPHOSPHATE ⇌ Glyceraldehyde3-phosphate + DIHYDROXY-ACETONE-PHOSPHATE  (cytoplasm)

3. PHOSGLYPHOS-RXN:Phosphoglycerate kinase, EC 2.7.2.3
   0.1 H+ + 0.1 aATP + 3-Phosphoglycerate + 0.9 ATP ⇌ 1,3-Bisphospho-D-glycerate + 0.2 aADP + 0.8 ADP  (plastid)

4. PHOSGLYPHOS-RXN:Phosphoglycerate kinase, EC 2.7.2.3
   0.65 ATP + 0.35 aATP + 0.15 H+ + 3-Phosphoglycerate ⇌ 1,3-Bisphospho-D-glycerate + 0.5 ADP + 0.5 aADP  (cytoplasm)